Path2Models BMID000000142293: Taurine and hypotaurine metabolism
Organism: Streptococcus pneumoniae gamPNI0373
4 reactions and 4 genes.
The model assigns no subsystems; reactions are grouped by the KEGG pathway of their KEGG reaction, so a group may be only a fragment of its pathway. Arrows are two-way because the pipeline did not curate directions.

1. acetyl-CoA:phosphate acetyltransferase (MNXR4502_i), EC 2.3.1.8
   CoA + acetyl phosphate(2-) <-> acetyl-CoA(4-) + phosphate  (intracellular)
   Genes: HMPREF1038_01080

2. ATP:acetate phosphotransferase (MNXR390_i), EC 2.7.2.1, 2.7.2.15
   acetyl phosphate(2-) + ADP <-> acetate + ATP  (intracellular)
   Genes: HMPREF1038_02039

3. L-glutamate:NAD+ oxidoreductase (deaminating) (MNXR32818_i), EC 1.4.1.2, 1.4.1.3, 1.4.1.4
   H2O + NAD(+) + L-glutamate <-> H(+) + NADH(2-) + NH4(+) + 2-oxoglutarate  (intracellular)
   Genes: HMPREF1038_01310

4. L-Alanine:NAD+ oxidoreductase (deaminating) (MNXR621_i), EC 1.4.1.1
   H2O + L-alanine zwitterion + NAD(+) <-> H(+) + NADH(2-) + NH4(+) + pyruvate  (intracellular)
   Genes: HMPREF1038_01979

Genes: HMPREF1038_01080, HMPREF1038_02039, HMPREF1038_01310, HMPREF1038_01979